Tryptophan metabolism in Gordonia bronchialis (strain ATCC 25592 / DSM 43247 / JCM 3198 / NCTC 10667)
Subsystem of Path2Models BMID000000140559, a genome-scale metabolic model of Gordonia bronchialis (strain ATCC 25592 / DSM 43247 / JCM 3198 / NCTC 10667). It holds 17 reactions and 70 genes.
The model assigns no subsystems; reactions are grouped by the KEGG pathway of their KEGG reaction, so a group may be only a fragment of its pathway. Arrows are two-way because the pipeline did not curate directions.

reaction | equation | compartment | EC | gene rule | PMID
MNXR1863_i: (S)-3-Hydroxybutanoyl-CoA hydro-lyase | H2O + crotonoyl-CoA(4-) <=> (S)-3-hydroxybutanoyl-CoA(4-) | intracellular | 4.2.1.-, 4.2.1.116, 4.2.1.17, 4.2.1.55 | Gbro_0491 or Gbro_0908 or Gbro_0929 or Gbro_1279 or Gbro_2737 or Gbro_3271 or Gbro_3826 or Gbro_3960 or Gbro_3981 or Gbro_4172 or Gbro_4173 or Gbro_4282 or Gbro_4503 or MetaCyc_GHJF_501_MONOMER or MetaCyc_GHJF_870_MONOMER or MetaCyc_GHJF_915_MONOMER or MetaCyc_GHJF_920_MONOMER or MetaCyc_GHJF_936_MONOMER or MetaCyc_GHJF_1295_MONOMER or MetaCyc_GHJF_1544_MONOMER or MetaCyc_GHJF_1808_MONOMER or MetaCyc_GHJF_2572_MONOMER or MetaCyc_GHJF_2585_MONOMER or MetaCyc_GHJF_2765_MONOMER or MetaCyc_GHJF_2962_MONOMER or MetaCyc_GHJF_3164_MONOMER or MetaCyc_GHJF_3239_MONOMER or MetaCyc_GHJF_3309_MONOMER or MetaCyc_GHJF_3393_MONOMER or MetaCyc_GHJF_3398_MONOMER or MetaCyc_GHJF_3870_MONOMER or MetaCyc_GHJF_4004_MONOMER or MetaCyc_GHJF_4025_MONOMER or MetaCyc_GHJF_4215_MONOMER or MetaCyc_GHJF_4216_MONOMER or MetaCyc_GHJF_4323_MONOMER | -
MNXR2899_i: (S)-3-Hydroxybutanoyl-CoA:NAD+ oxidoreductase | H(+) + NADH(2-) + acetoacetyl-CoA(4-) <=> (S)-3-hydroxybutanoyl-CoA(4-) + NAD(+) | intracellular | 1.1.1.157, 1.1.1.211, 1.1.1.35 | Gbro_4503 or Gbro_0764 or Gbro_4129 | -
MNXR30698_i: 2-Aminomuconate semialdehyde:NAD+ 6-oxidoreductase | H2O + 2-aminomuconic 6-semialdehyde + NAD(+) <=> 2 H(+) + NADH(2-) + 2-Aminomuconate | intracellular | 1.2.1.32 | Gbro_0237 | -
MNXR654_i: Indole-3-acetaldehyde:NAD+ oxidoreductase | H2O + indole-3-acetaldehyde + NAD(+) <=> 2 H(+) + NADH(2-) + indole-3-acetate | intracellular | 1.2.1.3 | Gbro_0109 or Gbro_1599 or Gbro_3847 or MetaCyc_GHJF_112_MONOMER or MetaCyc_GHJF_1617_MONOMER or MetaCyc_GHJF_3891_MONOMER | -
MNXR55042_i: Indole-3-acetamide amidohydrolase | H2O + indole-3-acetamide <=> NH4(+) + indole-3-acetate | intracellular | 3.5.1.4 | Gbro_0692 or Gbro_1942 or MetaCyc_GHJF_702_MONOMER or MetaCyc_GHJF_4128_MONOMER or MetaCyc_GHJF_4600_MONOMER or MetaCyc_GHJF_1965_MONOMER | -
MNXR3912_i: 3-Indoleacetonitrile aminohydrolase | H(+) + indole-3-acetonitrile + 2 H2O <=> H(+) + NH4(+) + indole-3-acetate | intracellular | 3.5.5.1 | MetaCyc_GHJF_789_MONOMER or MetaCyc_GHJF_4729_MONOMER or MetaCyc_GHJF_4734_MONOMER | -
MNXR280_i: 5-Hydroxykynurenamine:oxygen oxidoreductase(deaminating)(flavin-containing) | H2O + 5-hydroxykynurenamine + dioxygen <=> NH4(+) + H2O + hydrogen peroxide + quinoline-4,6-diol | intracellular | 1.4.3.4 | Gbro_2005 | -
MNXR54910_i: 3-Hydroxykynurenamine:oxygen oxidoreductase(deaminating)(flavin-containing) | dioxygen + 3-Hydroxykynurenamine <=> NH4(+) + hydrogen peroxide + quinoline-4,8-diol | intracellular | 1.4.3.4 | Gbro_2005 | -
MNXR276_i: 5-Hydroxytryptamine:oxygen oxidoreductase(deaminating)(flavin-containing) | H(+) + H2O + serotonin + dioxygen <=> H(+) + (5-hydroxyindol-3-yl)acetaldehyde + NH4(+) + hydrogen peroxide | intracellular | 1.4.3.21, 1.4.3.22, 1.4.3.4 | Gbro_2005 or MetaCyc_GHJF_4317_MONOMER | -
MNXR275_i: 5-Hydroxyindoleacetaldehyde:NAD+ oxidoreductase | 2 H(+) + NADH(2-) + (5-hydroxyindol-3-yl)acetate <=> (5-hydroxyindol-3-yl)acetaldehyde + H2O + NAD(+) | intracellular | 1.2.1.3 | Gbro_0109 or Gbro_1599 or Gbro_3847 or MetaCyc_GHJF_112_MONOMER or MetaCyc_GHJF_1617_MONOMER or MetaCyc_GHJF_3891_MONOMER | -
MNXR274_i: 5-hydroxyindoleacetaldehyde:oxygen oxidoreductase | H(+) + (5-hydroxyindol-3-yl)acetate + hydrogen peroxide <=> (5-hydroxyindol-3-yl)acetaldehyde + H2O + dioxygen | intracellular | 1.2.3.1 | Gbro_0109 or Gbro_1599 or Gbro_3847 | -
MNXR46091_i: R02670 | 2 H(+) + 2 hydrogen peroxide + 2 superoxide + Cinnavalininate <=> 2 3-hydroxyanthranilate + 4 dioxygen | intracellular | 1.11.1.21, 1.11.1.6 | Gbro_2517 or Gbro_2715 | -
MNXR21194_i: substrate,reduced-flaboprotein:oxygen oxidoreductase (RH-hydroxylating or -epoxidizing) | H2O + an oxidized flavoprotein + 6-hydroxymelatonin <=> melatonin + a reduced flavoprotein + dioxygen | intracellular | 1.14.14.1 | Gbro_3962 | -
MNXR5148_i: Tryptamine:oxygen oxidoreductase(deaminating) | H(+) + H2O + dioxygen + tryptaminium <=> H(+) + NH4(+) + hydrogen peroxide + indole-3-acetaldehyde | intracellular | 1.4.3.21, 1.4.3.22, 1.4.3.4 | Gbro_2005 or MetaCyc_GHJF_4317_MONOMER | -
MNXR341_i: Acetyl-CoA:acetyl-CoA C-acetyltransferase | CoA + acetoacetyl-CoA(4-) <=> 2 acetyl-CoA(4-) | intracellular | 2.3.1.16, 2.3.1.9 | Gbro_1524 or Gbro_1615 or Gbro_1950 or Gbro_3355 or Gbro_3966 or Gbro_3971 or Gbro_3993 or Gbro_4166 or Gbro_4453 or Gbro_4504 | -
MNXR58248_i: Glutaryl-CoA:(acceptor) 2,3-oxidoreductase (decarboxylating) | CO(2) + crotonoyl-CoA(4-) + a reduced electron-transfer flavoprotein <=> Electron-transferring flavoprotein + glutaryl-CoA(5-) | intracellular | 1.3.8.6, 1.3.99.7 | Gbro_4408 | -
MNXR4558_i: R04293 | H2O + quinolinate(2-) <=> cis,cis-2-amino-3-(3-oxoprop-1-enyl)but-2-enedioate | intracellular | - | - | -